One subsystem of Methylocella (SergioBordel/ModelsMethanotrophs), a genome-scale metabolic model of an organism or community that the file does not name: 5 reactions and 4 genes.
The model file names no subsystems; reactions are grouped by the subsystem or pathway that their identifiers have in BiGG, VMH, KEGG or MetaCyc, so a group may be only a fragment of its pathway.

1. D xylose aldose ketose isomerase, EC 5.3.1.5
   Xylose <=> D-Lyxulose  (cytosol_0)
   Genes: 6666666_._455589_._peg_._2161

2. UTP:alpha-D-glucose-1-phosphate uridylyltransferase, EC 2.7.7.9
   UTP + Glucose-1-phosphate <=> PPi + UDP-glucose  (cytosol_0)
   Genes: 6666666_._455589_._peg_._4267

3. UDP glucose NAD plus 6 oxidoreductase, EC 1.1.1.22
   H2O + 2 NAD + UDP-glucose <=> 2 NADH + 3 H+ + UDPglucuronate  (cytosol_0)
   Genes: 6666666_._455589_._peg_._2701

4. L Arabinose aldose ketose isomerase, EC 5.3.1.4
   L-Arabinose <=> L-Ribulose  (cytosol_0)
   Genes: 6666666_._455589_._peg_._1854

5. L-ribulose-5-phosphate 3-epimerase, EC 5.-.-.-, 5.1.3.1, 5.1.3.22
   L-ribulose-5-phosphate <=> L-Xylulose 5-phosphate  (cytosol_0)

Genes: 6666666_._455589_._peg_._2161, 6666666_._455589_._peg_._4267, 6666666_._455589_._peg_._1854, 6666666_._455589_._peg_._2701

Subsystem: Pentose and glucuronate interconversions